One subsystem of Results_151012_ethanol_0.25_iMM904_NADcorrected_1127_FTHFLm_g_m_n_c (tlawrence3/Tasmanian-Devil), a genome-scale metabolic model of Saccharomyces cerevisiae S288C: 15 reactions and 20 genes.
The model file names no subsystems; reactions are grouped by the subsystem or pathway that their identifiers have in BiGG, VMH, KEGG or MetaCyc, so a group may be only a fragment of its pathway.

reaction | equation | compartment | EC | gene rule | PMID
Acetaldehyde condensation | 2 Acetaldehyde → R Acetoin | cytosol | - | PDC1 [YLR044C] or PDC6 [YGR087C] or PDC5 [YLR134W] | -
Endopolygalacturonase  extracellular | Pectin → D_Galacturonate | extracellular space | - | PGU1 [YJR153W] | -
Glucosamine-6-phosphate deaminase | D Glucosamine 6 phosphate → D Fructose 6 phosphate | cytosol | 3.5.99.6 | - | -
Mannose-6-phosphate isomerase | D Mannose 6 phosphate ⇌ D Fructose 6 phosphate | cytosol | 5.3.1.8 | PMI40 [YER003C] | -
Glucan 1 4 alpha glucosidase  vacuole | Glycogen → D_Glucose | vacuole | - | SGA1 [YIL099W] | -
Glycogen synthase  UDPGlc | UDPglucose → Glycogen + UMP | cytosol | - | (GLG1 [YKR058W] and GSY2 [YLR258W]) or (GLG1 [YKR058W] and GSY1 [YFR015C]) or (GLG2 [YJL137C] and GSY1 [YFR015C]) or (GLG2 [YJL137C] and GSY2 [YLR258W]) | -
Glycogen  starch  synthase | UDPglucose → 1 4 alpha D Glucosyl n + UMP | cytosol | - | (GLG1 [YKR058W] and GSY1 [YFR015C]) or (GLG2 [YJL137C] and GSY1 [YFR015C]) or (GLG1 [YKR058W] and GSY2 [YLR258W]) or (GLG2 [YJL137C] and GSY2 [YLR258W]) | -
1 4 alpha glucan branching enzyme | 1 4 alpha D Glucosyl n → Glycogen | cytosol | - | GLC3 [YEL011W] | -
Hexokinase (D-mannose:ATP) | D_Mannose → D Mannose 6 phosphate | cytosol | 2.7.1.1, 2.7.1.7 | HXK1 [YFR053C] or HXK2 [YGL253W] | -
Lactaldehyde dehydrogenase | L_Lactaldehyde → L_Lactate | cytosol | 1.2.1.22 | - | -
Phosphoglucomutase | D Glucose 1 phosphate ⇌ D Glucose 6 phosphate | cytosol | 5.4.2.2, 5.4.2.5, 5.4.2.8 | PGM1 [YKL127W] or PGM2 [YMR105C] | -
Alpha alpha trehalase  vacuolar | Trehalose → 2 D_Glucose | vacuole | 3.2.1.28 | ATH1 [YPR026W] | -
Xylulokinase | D_Xylulose → D Xylulose 5 phosphate | cytosol | 2.7.1.17 | XKS1 [YGR194C] | -
Glycerol-3-phosphatase | Glycerol 3 phosphate → Glycerol | cytosol | 3.1.3.2, 3.1.3.21 | GPP2 [YER062C] or GPP1 [YIL053W] | -
Glycerol kinase | Glycerol → Glycerol 3 phosphate | cytosol | 2.7.1.30 | GUT1 [YHL032C] | -

Genes: PDC1, PDC6, PDC5, PGU1, GPP2, GPP1, GLC3, SGA1, GLG1, GSY2, GSY1, GLG2, GUT1, HXK1, HXK2, PMI40, PGM1, PGM2, ATH1, XKS1

Subsystem: Alternate Carbon Metabolism